Phenylpropanoid biosynthesis in Bacillus cereus BDRD Cer4
Subsystem of AGORA2 Bacillus cereus BDRD Cer4, a genome-scale metabolic model of Bacillus cereus BDRD Cer4, version 2.01. It holds 4 reactions and 2 genes.

- Coniferaldehyde + H2O + NADP+ ⇌ Ferulate + 2 H+ + NADPH in the cytosol. Coniferyl aldehyde:NADP oxidoreductase, encoded by WP_000547868.1 or BCERE0015_RS21695.
- Coniferaldehyde + H2O + NAD+ ⇌ Ferulate + 2 H+ + NADH in the cytosol. Coniferyl aldehyde:NAD oxidoreductase, encoded by WP_000547868.1 or BCERE0015_RS21695.
- H2O + NADP+ + Sinapaldehyde ⇌ 2 H+ + NADPH + Sinapate in the cytosol. sinapoyl aldehyde:NADP oxidoreductase, encoded by BCERE0015_RS21695 or WP_000547868.1.
- H2O + NAD+ + Sinapaldehyde ⇌ 2 H+ + NADH + Sinapate in the cytosol. sinapoyl aldehyde:NAD oxidoreductase, encoded by WP_000547868.1 or BCERE0015_RS21695.

Genes: WP_000547868.1, BCERE0015_RS21695